Cardiolipin Biosynthesis CL(i-16:0/i-16:0/22:0/24:0) (PW546301)

Organism: Mus musculus
Category: Metabolic
Propagated by homology from PW467062

Summary:
Cardiolipin (CL) is an important component of the inner mitochondrial membrane where it constitutes about 20% of the total lipid composition. It is essential for the optimal function of numerous enzymes that are involved in mitochondrial energy metabolism (Wikipedia). Cardiolipin biosynthesis occurs mainly in the mitochondria, but there also exists an alternative synthesis route for CDP-diacylglycerol that takes place in the endoplasmic reticulum. This second route may supplement this pathway. All membrane-localized enzymes are coloured dark green in the image. First, dihydroxyacetone phosphate (or glycerone phosphate) from glycolysis is used by the cytosolic enzyme glycerol-3-phosphate dehydrogenase [NAD(+)] to synthesize sn-glycerol 3-phosphate. Second, the mitochondrial outer membrane enzyme glycerol-3-phosphate acyltransferase esterifies an acyl-group to the sn-1 position of sn-glycerol 3-phosphate to form 1-acyl-sn-glycerol 3-phosphate (lysophosphatidic acid or LPA). Third, the enzyme 1-acyl-sn-glycerol-3-phosphate acyltransferase converts LPA into phosphatidic acid (PA or 1,2-diacyl-sn-glycerol 3-phosphate) by esterifying an acyl-group to the sn-2 position of the glycerol backbone. PA is then transferred to the inner mitochondrial membrane to continue cardiolipin synthesis. Fourth, magnesium-dependent phosphatidate cytidylyltransferase catalyzes the conversion of PA into CDP-diacylglycerol. Fifth, CDP-diacylglycerol--glycerol-3-phosphate 3-phosphatidyltransferase synthesizes phosphatidylglycerophosphate (PGP). Sixth, phosphatidylglycerophosphatase and protein-tyrosine phosphatase dephosphorylates PGP to form phosphatidylglycerol (PG). Last, cardiolipin synthase catalyzes the synthesis of cardiolipin by transferring a phosphatidyl group from a second CDP-diacylglycerol to PG. It requires a divalent metal cation cofactor.

Proteins:
Glycerol-3-phosphate dehydrogenase [NAD(+)], cytoplasmic (Gpd1, P13707); Glycerol-3-phosphate dehydrogenase [NAD(+)], cytoplasmic (Gpd1, Q5DTS5); 1-Acyl-sn-glycerol-3-phosphate acyltransferase epsilon (Agpat5, Q9D1E8); 1-acyl-sn-glycerol-3-phosphate acyltransferase epsilon (Agpat5, Q8CGN6); Phosphatidate cytidylyltransferase 2 (Cds2, Q99L43); Phosphatidate cytidylyltransferase 2 (Cds2, Q6NSU1); CDP-diacylglycerol--glycerol-3-phosphate 3-phosphatidyltransferase, mitochondrial (Pgs1, Q8BHF7); CDP-diacylglycerol--glycerol-3-phosphate 3-phosphatidyltransferase, mitochondrial (Pgs1, Q8R4R7); Phosphatidylglycerophosphatase and protein-tyrosine phosphatase 1 (Ptpmt1, Q66GT5); Phosphatidylglycerophosphatase and protein-tyrosine phosphatase 1 (Ptpmt1, Q9D622); Glycerol-3-phosphate acyltransferase; Cardiolipin synthase

Genes in the diagram:
Gpam, Crls1

Metabolites:
CDP-DG(22:0/24:0); CDP-DG(i-16:0/i-16:0); Coenzyme A; Cytidine monophosphate; Cytidine triphosphate; Dihydroxyacetone phosphate; Glycerol 3-phosphate; Hydrogen Ion; Isohexadecanoyl-CoA; NAD; NADH; PG(16:0/16:0); Phosphate; Pyrophosphate; Water

Reactions among these elements:
1. Dihydroxyacetone phosphate + NADH => Glycerol 3-phosphate + NAD; catalyst: Glycerol-3-phosphate dehydrogenase [NAD(+)], cytoplasmic (Gpd1)